AGORA2 Streptococcus agalactiae GB00963: Sulfur metabolism
Organism: Streptococcus agalactiae GB00963
5 reactions and 9 genes.

reaction | equation | compartment | EC | gene rule | PMID
S-Alkyl-L-cysteine S-oxide alkyl-sulfenate-lyase | S-Alkyl-L-cysteine S-oxide <-> 2-aminoacrylic acid + Alkyl sulfenate | cytosol | - | SAG0372_RS0101370 | -
thiol-containing-reductant:hydroperoxide oxidoreductase | 2 Aryl thiol + Hydroperoxide <-> Water + alcohol + Oxidized thiol-containing reductant (R-S-S-R) | cytosol | - | ahpC [WP_000060538.1] | -
2-mercaptoethanesulfonate,acetoacetate:NADP+ oxidoreductase | Acetoacetate + Coenzyme M + Nicotinamide adenine dinucleotide phosphate <-> Carbon dioxide + Nicotinamide adenine dinucleotide phosphate - reduced + 2-(2-Oxopropylthio)ethanesulfonate | cytosol | - | WP_000272353.1 | -
Thioredoxin reductase (EC 1.8.1.9) | proton + Nicotinamide adenine dinucleotide phosphate - reduced + Oxidized thioredoxin <-> Nicotinamide adenine dinucleotide phosphate + Reduced thioredoxin | cytosol | 1.8.1.9 | SAG0372_RS0108205 or SAG0372_RS0107210 | -
Thiosulfate thiol sulfurtransferase | 2 Reduced glutathione + thiosulfate(2-) <-> Oxidized glutathione + Hydrogen sulfide + Sulfite | cytosol | - | WP_017771613.1 or WP_000863502.1 or WP_000173347.1 or SAG0372_RS0100885 | -